Oscillatoria_formosa_PCC_6407_net_KBase_model (jackmeersman/ComputationalBiologyResearch): Fatty acid biosynthesis
Organism: Kamptonema formosum PCC 6407
37 reactions and 65 genes.
The model file names no subsystems; reactions are grouped by the subsystem or pathway that their identifiers have in BiGG, VMH, KEGG or MetaCyc, so a group may be only a fragment of its pathway.

reaction | equation | compartment | EC | gene rule | PMID
Butyryl acyl carrier protein malonyl CoA C acyltransferasedecarboxylating oxoacyl and enoyl reducing and thioester hydrolysing | NADPH + 2 H+ + But-2-enoyl-[acyl-carrier protein] → NADP + Butyryl-ACP | cytosol_0 | 1.3.1.10 | kb|g.32187.CDS.4371 | -
butyryl acyl carrier protein malonyl acyl carrier protein C acyltransferase decarboxylating | Butyryl-ACP + Malonyl-acyl-carrierprotein- → CO2 + 3-Oxohexanoyl-[acp] + ACP | cytosol_0 | 2.3.1.179, 2.3.1.180, 2.3.1.41 | ((kb|g.32187.CDS.3958 or kb|g.32187.CDS.3097 or kb|g.32187.CDS.154 or kb|g.32187.CDS.2038) and (kb|g.32187.CDS.6610 or kb|g.32187.CDS.4342)) or ((kb|g.32187.CDS.2723)) | -
(3R)-3-Hydroxyhexanoyl-[acyl-carrier-protein]:NADP+ oxidoreductase | NADP + D-3-Hydroxyhexanoyl-[acp] ⇌ NADPH + 3-Oxohexanoyl-[acp] | cytosol_0 | 1.1.1.100, 2.3.1.85, 2.3.1.86 | kb|g.32187.CDS.2676 or kb|g.32187.CDS.675 or kb|g.32187.CDS.2243 or kb|g.32187.CDS.415 or kb|g.32187.CDS.1634 or kb|g.32187.CDS.2906 or kb|g.32187.CDS.186 or kb|g.32187.CDS.3886 or kb|g.32187.CDS.2454 | -
Acyl carrier protein acetyltransferase | CoA + H+ + hexadecanoyl-acp ⇌ Palmitoyl-CoA + ACP | cytosol_0 | - | kb|g.32187.CDS.624 or kb|g.32187.CDS.304 or kb|g.32187.CDS.6023 or kb|g.32187.CDS.6318 or kb|g.32187.CDS.95 or kb|g.32187.CDS.668 or kb|g.32187.CDS.124 or kb|g.32187.CDS.6559 or kb|g.32187.CDS.3308 or kb|g.32187.CDS.518 or kb|g.32187.CDS.630 or kb|g.32187.CDS.88 or kb|g.32187.CDS.76 or kb|g.32187.CDS.2576 or kb|g.32187.CDS.930 or kb|g.32187.CDS.679 or kb|g.32187.CDS.335 or kb|g.32187.CDS.6020 or kb|g.32187.CDS.1932 or kb|g.32187.CDS.631 | -
Malonyl CoA acyl carrier protein S malonyltransferase | H+ + Malonyl-CoA + ACP ⇌ CoA + Malonyl-acyl-carrierprotein- | cytosol_0 | 2.3.1.39, 2.3.1.85, 2.3.1.86 | kb|g.32187.CDS.6559 or kb|g.32187.CDS.518 or kb|g.32187.CDS.3308 or kb|g.32187.CDS.630 or kb|g.32187.CDS.668 or kb|g.32187.CDS.124 or kb|g.32187.CDS.6318 or kb|g.32187.CDS.95 or kb|g.32187.CDS.624 or kb|g.32187.CDS.304 or kb|g.32187.CDS.6023 or kb|g.32187.CDS.6020 or kb|g.32187.CDS.631 or kb|g.32187.CDS.1932 or kb|g.32187.CDS.76 or kb|g.32187.CDS.2576 or kb|g.32187.CDS.930 or kb|g.32187.CDS.679 or kb|g.32187.CDS.335 or kb|g.32187.CDS.88 | -
hexanoyl acyl carrier protein malonyl acyl carrier protein C acyltransferase decarboxylating | H+ + Hexanoyl-ACP + Malonyl-acyl-carrierprotein- → CO2 + 3-oxooctanoyl-acp + ACP | cytosol_0 | 2.3.1.179, 2.3.1.180, 2.3.1.41 | ((kb|g.32187.CDS.154 or kb|g.32187.CDS.3097 or kb|g.32187.CDS.3958 or kb|g.32187.CDS.2038) and (kb|g.32187.CDS.4342 or kb|g.32187.CDS.6610)) or ((kb|g.32187.CDS.2723)) | -
(3R)-3-Hydroxyoctanoyl-[acyl-carrier-protein]:NADP+ oxidoreductase | NADP + (R)-3-Hydroxyoctanoyl-[acyl-carrier protein] ⇌ NADPH + H+ + 3-oxooctanoyl-acp | cytosol_0 | 1.1.1.100, 2.3.1.85, 2.3.1.86 | kb|g.32187.CDS.2676 or kb|g.32187.CDS.675 or kb|g.32187.CDS.415 or kb|g.32187.CDS.2243 or kb|g.32187.CDS.1634 or kb|g.32187.CDS.3886 or kb|g.32187.CDS.2454 or kb|g.32187.CDS.2906 or kb|g.32187.CDS.186 | -
fatty-acyl-ACP hydrolase | H2O + Octanoyl-ACP ⇌ H+ + octanoate + ACP | cytosol_0 | 3.1.2.-, 3.1.2.14 | kb|g.32187.CDS.2093 | -
acetyl-CoA:[acyl-carrier-protein] S-acetyltransferase | Acetyl-CoA + ACP ⇌ CoA + Acetyl-ACP | cytosol_0 | 2.3.1.179, 2.3.1.180, 2.3.1.38 | (kb|g.32187.CDS.4342 or kb|g.32187.CDS.6610) and (kb|g.32187.CDS.3958 or kb|g.32187.CDS.3097 or kb|g.32187.CDS.154 or kb|g.32187.CDS.2038) | -
Acyl acyl carrier protein malonyl acyl carrier protein C acyltransferase decarboxylating | Malonyl-acyl-carrierprotein- + Acetyl-ACP → CO2 + Acetoacetyl-ACP + ACP | cytosol_0 | 2.3.1.179, 2.3.1.180, 2.3.1.41 | ((kb|g.32187.CDS.154 or kb|g.32187.CDS.3097 or kb|g.32187.CDS.3958 or kb|g.32187.CDS.2038) and (kb|g.32187.CDS.6610 or kb|g.32187.CDS.4342)) or ((kb|g.32187.CDS.2723)) | -
(3R)-3-Hydroxybutanoyl-[acyl-carrier protein]:NADP+ oxidoreductase | NADP + (R)-3-Hydroxybutanoyl-[acyl-carrier protein] ⇌ NADPH + Acetoacetyl-ACP | cytosol_0 | 1.1.1.100, 2.3.1.85, 2.3.1.86 | kb|g.32187.CDS.675 or kb|g.32187.CDS.2676 or kb|g.32187.CDS.2906 or kb|g.32187.CDS.186 or kb|g.32187.CDS.3886 or kb|g.32187.CDS.2454 or kb|g.32187.CDS.415 or kb|g.32187.CDS.2243 or kb|g.32187.CDS.1634 | -
fatty-acyl-ACP hydrolase | H2O + Decanoyl-ACP ⇌ H+ + Decanoate + ACP | cytosol_0 | 3.1.2.-, 3.1.2.14 | kb|g.32187.CDS.2093 | -
Decanoyl acyl carrier protein malonyl acyl carrier protein C acyltransferase decarboxylating | Decanoyl-ACP + Malonyl-acyl-carrierprotein- → CO2 + 3-oxododecanoyl-acp + ACP | cytosol_0 | 2.3.1.179, 2.3.1.180, 2.3.1.41 | ((kb|g.32187.CDS.3097 or kb|g.32187.CDS.3958 or kb|g.32187.CDS.154 or kb|g.32187.CDS.2038) and (kb|g.32187.CDS.4342 or kb|g.32187.CDS.6610)) or ((kb|g.32187.CDS.2723)) | -
(3R)-3-Hydroxydodecanoyl-[acyl-carrier-protein]:NADP+ oxidoreductase | NADP + D-3-Hydroxydodecanoyl-[acp] ⇌ NADPH + 3-oxododecanoyl-acp | cytosol_0 | 1.1.1.100, 2.3.1.85, 2.3.1.86 | kb|g.32187.CDS.1634 or kb|g.32187.CDS.2243 or kb|g.32187.CDS.415 or kb|g.32187.CDS.2454 or kb|g.32187.CDS.3886 or kb|g.32187.CDS.186 or kb|g.32187.CDS.2906 or kb|g.32187.CDS.2676 or kb|g.32187.CDS.675 | -
dodecanoyl acyl carrier protein malonyl acyl carrier protein C acyltransferase decarboxylating | Dodecanoyl-ACP + Malonyl-acyl-carrierprotein- → CO2 + 3-oxotetradecanoyl-acp + ACP | cytosol_0 | 2.3.1.179, 2.3.1.180, 2.3.1.41 | ((kb|g.32187.CDS.4342 or kb|g.32187.CDS.6610) and (kb|g.32187.CDS.2038 or kb|g.32187.CDS.154 or kb|g.32187.CDS.3097 or kb|g.32187.CDS.3958)) or ((kb|g.32187.CDS.2723)) | -
3R 3 Hydroxytetradecanoyl acyl carrier protein NADP oxidoreductase | NADP + HMA ⇌ NADPH + 3-oxotetradecanoyl-acp | cytosol_0 | 1.1.1.100, 2.3.1.85, 2.3.1.86 | kb|g.32187.CDS.415 or kb|g.32187.CDS.2243 or kb|g.32187.CDS.1634 or kb|g.32187.CDS.3886 or kb|g.32187.CDS.2454 or kb|g.32187.CDS.2906 or kb|g.32187.CDS.186 or kb|g.32187.CDS.2676 or kb|g.32187.CDS.675 | -
Tetradecanoyl acyl carrier protein malonyl acyl carrier protein C acyltransferase decarboxylating | Myristoyl-ACP + Malonyl-acyl-carrierprotein- → CO2 + 3-oxohexadecanoyl-acp + ACP | cytosol_0 | 2.3.1.179, 2.3.1.180, 2.3.1.41 | ((kb|g.32187.CDS.4342 or kb|g.32187.CDS.6610) and (kb|g.32187.CDS.2038 or kb|g.32187.CDS.154 or kb|g.32187.CDS.3097 or kb|g.32187.CDS.3958)) or ((kb|g.32187.CDS.2723)) | -
(3R)-3-Hydroxypalmitoyl-[acyl-carrier-protein]:NADP+ oxidoreductase | NADP + R-3-hydroxypalmitoyl-acyl-carrierprotein- ⇌ NADPH + 3-oxohexadecanoyl-acp | cytosol_0 | 1.1.1.100, 2.3.1.85, 2.3.1.86 | kb|g.32187.CDS.3886 or kb|g.32187.CDS.2454 or kb|g.32187.CDS.2906 or kb|g.32187.CDS.186 or kb|g.32187.CDS.415 or kb|g.32187.CDS.2243 or kb|g.32187.CDS.1634 or kb|g.32187.CDS.675 or kb|g.32187.CDS.2676 | -
Octanoyl acyl carrier protein malonyl acyl carrier protein C acyltransferase decarboxylating | Octanoyl-ACP + Malonyl-acyl-carrierprotein- → CO2 + 3-oxodecanoyl-acp + ACP | cytosol_0 | 2.3.1.179, 2.3.1.180, 2.3.1.41 | ((kb|g.32187.CDS.4342 or kb|g.32187.CDS.6610) and (kb|g.32187.CDS.2038 or kb|g.32187.CDS.154 or kb|g.32187.CDS.3958 or kb|g.32187.CDS.3097)) or ((kb|g.32187.CDS.2723)) | -
(3R)-3-Hydroxydecanoyl-[acyl-carrier-protein]:NADP+ oxidoreductase | NADP + (R)-3-Hydroxydecanoyl-[acyl-carrier protein] ⇌ NADPH + H+ + 3-oxodecanoyl-acp | cytosol_0 | 1.1.1.100, 2.3.1.85, 2.3.1.86 | kb|g.32187.CDS.675 or kb|g.32187.CDS.2676 or kb|g.32187.CDS.186 or kb|g.32187.CDS.2906 or kb|g.32187.CDS.2454 or kb|g.32187.CDS.3886 or kb|g.32187.CDS.1634 or kb|g.32187.CDS.2243 or kb|g.32187.CDS.415 | -
Tetradecanoyl acyl carrier protein malonyl CoA C acyltransferasedecarboxylating oxoacyl and enoyl reducing and thioester hydrolysing | NADPH + 2 H+ + (2E)-Tetradecenoyl-[acp] → NADP + Myristoyl-ACP | cytosol_0 | 1.3.1.10, 2.3.1.85 | kb|g.32187.CDS.4371 | -
Decanoyl acyl carrier protein malonyl CoA C acyltransferasedecarboxylating oxoacyl and enoyl reducing | NADH + 2 H+ + (2E)-Decenoyl-[acp] → NAD + Decanoyl-ACP | cytosol_0 | 1.3.1.9, 2.3.1.86 | kb|g.32187.CDS.4573 or kb|g.32187.CDS.3595 | -
Decanoyl acyl carrier protein malonyl CoA C acyltransferasedecarboxylating oxoacyl and enoyl reducing and thioester hydrolysing | NADPH + 2 H+ + (2E)-Decenoyl-[acp] → NADP + Decanoyl-ACP | cytosol_0 | 1.3.1.10, 2.3.1.85 | kb|g.32187.CDS.4371 | -
Butyryl acyl carrier protein malonyl CoA C acyltransferasedecarboxylating oxoacyl and enoyl reducing | NADH + 2 H+ + But-2-enoyl-[acyl-carrier protein] → NAD + Butyryl-ACP | cytosol_0 | 1.3.1.9, 2.3.1.86 | kb|g.32187.CDS.4573 or kb|g.32187.CDS.3595 | -
rxn07579 | NADH + H+ + (2E)-Octadecenoyl-[acp] ⇌ NAD + Stearoyl-[acyl-carrier protein] | cytosol_0 | 1.3.1.-, 1.3.1.9 | kb|g.32187.CDS.4573 or kb|g.32187.CDS.3595 | -
Hexanoyl acyl carrier protein oxoacyl and enoyl reducing and thioester hydrolysing | NADPH + H+ + (2E)-Hexenoyl-[acp] → NADP + Hexanoyl-ACP | cytosol_0 | 1.3.1.10, 1.3.1.39, 2.3.1.85 | kb|g.32187.CDS.4371 | -
Octanoyl acyl carrier protein malonyl CoA C acyltransferasedecarboxylating oxoacyl and enoyl reducing | NADH + H+ + (2E)-Octenoyl-[acp] → NAD + Octanoyl-ACP | cytosol_0 | 1.3.1.9, 2.3.1.86 | kb|g.32187.CDS.4573 or kb|g.32187.CDS.3595 | -
Palmitate:CoA ligase (AMP-forming) | ATP + CoA + Palmitate → PPi + AMP + H+ + Palmitoyl-CoA | cytosol_0 | 6.2.1.3 | kb|g.32187.CDS.3620 or kb|g.32187.CDS.4102 or kb|g.32187.CDS.145 or kb|g.32187.CDS.17 or kb|g.32187.CDS.1699 or kb|g.32187.CDS.1731 or kb|g.32187.CDS.1227 or kb|g.32187.CDS.2775 or kb|g.32187.CDS.2510 or kb|g.32187.CDS.698 or kb|g.32187.CDS.817 or kb|g.32187.CDS.2925 or kb|g.32187.CDS.618 or kb|g.32187.CDS.612 or kb|g.32187.CDS.1866 or kb|g.32187.CDS.10 or kb|g.32187.CDS.1171 or kb|g.32187.CDS.391 or kb|g.32187.CDS.6252 or kb|g.32187.CDS.5290 or kb|g.32187.CDS.4147 or kb|g.32187.CDS.3174 or kb|g.32187.CDS.4816 or kb|g.32187.CDS.796 | -
Hexadecanoyl acyl carrier protein malonyl CoA C acyltransferasedecarboxylating oxoacyl and enoyl reducing and thioester hydrolysing | NADPH + H+ + (2E)-Hexadecenoyl-[acp] → NADP + hexadecanoyl-acp | cytosol_0 | 1.3.1.10, 2.3.1.85 | kb|g.32187.CDS.4371 | -
Acetyl-CoA:carbon-dioxide ligase (ADP-forming) | ATP + Acetyl-CoA + H2CO3 ⇌ ADP + Phosphate + H+ + Malonyl-CoA | cytosol_0 | 6.4.1.2 | kb|g.32187.CDS.4885 | -
Hexadecanoyl acyl carrier protein malonyl CoA C acyltransferasedecarboxylating oxoacyl and enoyl reducing | NADH + H+ + (2E)-Hexadecenoyl-[acp] → NAD + hexadecanoyl-acp | cytosol_0 | 1.3.1.9, 2.3.1.86 | kb|g.32187.CDS.4573 or kb|g.32187.CDS.3595 | -
Tetradecanoyl acyl carrier protein malonyl CoA C acyltransferasedecarboxylating oxoacyl and enoyl reducing | NADH + 2 H+ + (2E)-Tetradecenoyl-[acp] → NAD + Myristoyl-ACP | cytosol_0 | 1.3.1.9, 2.3.1.86 | kb|g.32187.CDS.4573 or kb|g.32187.CDS.3595 | -
Octanoyl acyl carrier protein malonyl CoA C acyltransferasedecarboxylating oxoacyl and enoyl reducing and thioester hydrolysing | NADPH + H+ + (2E)-Octenoyl-[acp] → NADP + Octanoyl-ACP | cytosol_0 | 1.3.1.10, 1.3.1.39, 2.3.1.85 | kb|g.32187.CDS.4371 | -
Hexanoyl acyl carrier protein malonyl CoA C acyltransferasedecarboxylating oxoacyl and enoyl reducing | NADH + H+ + (2E)-Hexenoyl-[acp] → NAD + Hexanoyl-ACP | cytosol_0 | 1.3.1.9, 2.3.1.86 | kb|g.32187.CDS.4573 or kb|g.32187.CDS.3595 | -
(3R)-3-Hydroxybutanoyl-[acyl-carrier-protein] hydro-lyase | D-3-Hydroxydodecanoyl-[acp] → (2E)-Dodecenoyl-[acp] + H2O | cytosol_0 | 2.3.1.85, 2.3.1.86, 4.2.1.58 | unknown gene | -
Dodecanoyl acyl carrier protein malonyl CoA C acyltransferasedecarboxylating oxoacyl and enoyl reducing | NADH + 2 H+ + (2E)-Dodecenoyl-[acp] → NAD + Dodecanoyl-ACP | cytosol_0 | 1.3.1.9, 2.3.1.86 | kb|g.32187.CDS.4573 or kb|g.32187.CDS.3595 | -
Dodecanoyl acyl carrier protein malonyl CoA C acyltransferasedecarboxylating oxoacyl and enoyl reducing and thioester hydrolysing | NADPH + 2 H+ + (2E)-Dodecenoyl-[acp] → NADP + Dodecanoyl-ACP | cytosol_0 | 1.3.1.10, 1.3.1.39, 2.3.1.85 | kb|g.32187.CDS.4371 | -

Genes: kb|g.32187.CDS.4371, kb|g.32187.CDS.3958, kb|g.32187.CDS.3097, kb|g.32187.CDS.154, kb|g.32187.CDS.2038, kb|g.32187.CDS.6610, kb|g.32187.CDS.4342, kb|g.32187.CDS.2723, kb|g.32187.CDS.4573, kb|g.32187.CDS.3595, kb|g.32187.CDS.624, kb|g.32187.CDS.304, kb|g.32187.CDS.6023, kb|g.32187.CDS.6318, kb|g.32187.CDS.95, kb|g.32187.CDS.668, kb|g.32187.CDS.124, kb|g.32187.CDS.6559, kb|g.32187.CDS.3308, kb|g.32187.CDS.518, kb|g.32187.CDS.630, kb|g.32187.CDS.88, kb|g.32187.CDS.76, kb|g.32187.CDS.2576, kb|g.32187.CDS.930, kb|g.32187.CDS.679, kb|g.32187.CDS.335, kb|g.32187.CDS.6020, kb|g.32187.CDS.1932, kb|g.32187.CDS.631, kb|g.32187.CDS.3886, kb|g.32187.CDS.2454, kb|g.32187.CDS.2906, kb|g.32187.CDS.186, kb|g.32187.CDS.415, kb|g.32187.CDS.2243, kb|g.32187.CDS.1634, kb|g.32187.CDS.675, kb|g.32187.CDS.2676, kb|g.32187.CDS.2093, kb|g.32187.CDS.3620, kb|g.32187.CDS.4102, kb|g.32187.CDS.145, kb|g.32187.CDS.17, kb|g.32187.CDS.1699, kb|g.32187.CDS.1731, kb|g.32187.CDS.1227, kb|g.32187.CDS.2775, kb|g.32187.CDS.2510, kb|g.32187.CDS.698, kb|g.32187.CDS.817, kb|g.32187.CDS.2925, kb|g.32187.CDS.618, kb|g.32187.CDS.612, kb|g.32187.CDS.1866, kb|g.32187.CDS.10, kb|g.32187.CDS.1171, kb|g.32187.CDS.391, kb|g.32187.CDS.6252, kb|g.32187.CDS.5290, kb|g.32187.CDS.4147, kb|g.32187.CDS.3174, kb|g.32187.CDS.4816, kb|g.32187.CDS.796, kb|g.32187.CDS.4885